AGORA 1.03 Bacillus halodurans C-125: Oxidative phosphorylation
Organism: Bacillus halodurans C-125
6 reactions and 11 genes.

1. Cytochrome Cbb3 oxidase (Ubiquinol) (CCOuq)
   4 H+ [cytosol] + 0.5 O2 [cytosol] + Ubiquinol-8 [cytosol] => H2O [cytosol] + 4 H+ [extracellular space] + Ubiquinone-8 [cytosol]
   Genes: 272558.1.peg.2064 and 272558.1.peg.2067

2. Cytochrome oxidase, proton pump (Menaquinol) (CYOmq)
   4 H+ [cytosol] + Menaquinol 8 [cytosol] + 0.5 O2 [cytosol] => H2O [cytosol] + 4 H+ [extracellular space] + Menaquinone 8 [cytosol]
   Genes: 272558.1.peg.2064 and 272558.1.peg.2067

3. Inorganic Diphosphatase (PPA), EC 3.6.1.1
   H2O + Diphosphate => H+ + 2 phosphate  (cytosol)
   Genes: g.598.peg.3633 or g.598.peg.313

4. cytochrome-c oxidase (2 protons) (CYO1b)
   2 Ferrocytochrome C + 2 H+ + 0.5 O2 => 2 Ferricytochrome c + H2O  (cytosol)
   Genes: g.598.peg.1186 or g.598.peg.1100 or g.598.peg.1003 or g.598.peg.1133

5. Cytochrome-c reductase (menaquinol 7: 3 protons) (CYOR3)
   2 Ferricytochrome c [cytosol] + H+ [cytosol] + Menaquinol 7 [cytosol] <=> 2 Ferrocytochrome C [cytosol] + 3 H+ [extracellular space] + Menaquinone 7 [cytosol]
   Genes: g.598.peg.913 and g.598.peg.73 and g.598.peg.89

6. cytochrome-c oxidase (H+/e- = 2) (CYOO3), EC 1.9.3.1
   2 Ferrocytochrome C [cytosol] + 6 H+ [cytosol] + 0.5 O2 [cytosol] => 2 Ferricytochrome c [cytosol] + H2O [cytosol] + 4 H+ [extracellular space]
   Genes: g.598.peg.1133 and g.598.peg.1100 and g.598.peg.1186 and g.598.peg.1003

Genes: 272558.1.peg.2064, 272558.1.peg.2067, g.598.peg.1186, g.598.peg.1100, g.598.peg.1003, g.598.peg.1133, g.598.peg.913, g.598.peg.73, g.598.peg.89, g.598.peg.3633, g.598.peg.313